Tryptophan metabolism in Escherichia coli LT 68
Subsystem of AGORA2 Escherichia coli LT 68, a genome-scale metabolic model of Escherichia coli LT 68, version 2.01. It holds 11 reactions and 15 genes.

reaction | equation | compartment | EC | gene rule | PMID
Acetyl Coenzyme A C-Acetyltransferase | 2 Acetyl-CoA ⇌ Acetoacetyl-CoA + Coenzyme A | cytosol | 2.3.1.9 | (ECLT68_3543 or ECLT68_5281 or ECLT68_1768) or (ECLT68_1768 or ECLT68_2250 or ECLT68_5281 or ECLT68_3543) | -
anthranilate synthase | chorismate + L-glutamine → anthranilate + L-glutamate + proton + Pyruvate | cytosol | 4.1.3.27 | 670890.3.2900_1.peg or 670890.3.2901_1.peg or 670890.3.2902_2_5.peg | -
anthranilate phosphoribosyltransferase | anthranilate + 5-Phospho-alpha-D-ribose 1-diphosphate → Diphosphate + N-(5-Phospho-D-ribosyl)anthranilate | cytosol | 2.4.2.18 | 670890.3.2902_2_5.peg | -
phosphoribosylanthranilate isomerase | N-(5-Phospho-D-ribosyl)anthranilate ⇌ 1-(2-Carboxyphenylamino)-1-deoxy-D-ribulose 5-phosphate | cytosol | 5.3.1.24 | 670890.3.2903_9_6.peg | -
indole-3-glycerol-phosphate synthase | 1-(2-Carboxyphenylamino)-1-deoxy-D-ribulose 5-phosphate + proton → C-(3-Indolyl)-glycerol 3-phosphate + Carbon dioxide + Water | cytosol | 4.1.1.48 | 670890.3.2903_9_6.peg | -
tryptophan synthase (indoleglycerol phosphate) | C-(3-Indolyl)-glycerol 3-phosphate + L-serine → Glyceraldehyde 3-phosphate + Water + L-tryptophan | cytosol | 4.2.1.20 | 670890.3.2904_11.peg or 670890.3.2905_10.peg | -
(1S,2R)-1-C-(indol-3-yl)glycerol 3-phosphate | C-(3-Indolyl)-glycerol 3-phosphate ⇌ Glyceraldehyde 3-phosphate + Indole | cytosol | 4.2.1.20 | ECLT68_3033 and ECLT68_3034 | -
tryptophan synthase (indole) | Indole + L-serine → Water + L-tryptophan | cytosol | 4.2.1.122, 4.2.1.20 | ECLT68_3033 and ECLT68_3034 | -
Tryptophan 2-monooxygenase | O2 + L-tryptophan → Carbon dioxide + Water + Indole-3-acetamide | cytosol | 1.13.12.3 | - | -
Tryptophanase (L-tryptophan) irreversible | Water + L-tryptophan → Indole + Ammonium + Pyruvate | cytosol | - | - | -
anthranilate synthase 2 | chorismate + Ammonium → anthranilate + Water + proton + Pyruvate | cytosol | 4.1.3.27 | (ECLT68_3030 or ECLT68_3029) and ECLT68_3031 | -

Genes: ECLT68_3543, ECLT68_5281, ECLT68_1768, ECLT68_2250, 670890.3.2902_2_5.peg, 670890.3.2900_1.peg, 670890.3.2901_1.peg, ECLT68_3030, ECLT68_3029, ECLT68_3031, 670890.3.2903_9_6.peg, 670890.3.2904_11.peg, 670890.3.2905_10.peg, ECLT68_3033, ECLT68_3034